Ascorbate and aldarate metabolism in Klebsiella pneumoniae subsp rhinoscleris ATCC 13884
Subsystem of AGORA2 Klebsiella pneumoniae subsp rhinoscleris ATCC 13884, a genome-scale metabolic model of Klebsiella pneumoniae subsp rhinoscleris ATCC 13884, version 2.01. It holds 7 reactions and 11 genes.
Reactions are grouped by the subsystem they have in other AGORA2 strains.

1. L-ascorbate 6-phosphate lactonase (ASCBPL), EC 3.1.1.-
   L-ascorbate-6-phosphate + Water -> 3-keto-L-gulonate-6-phosphate + proton  (cytoplasm)
   Genes: BN1223_RS12655
   MetaNetX MNXR68413

2. galactarate dehydratase (GALCTD), EC 4.2.1.42
   D-Galactarate -> 5-Dehydro-4-deoxy-D-glucarate + Water  (cytoplasm)
   Genes: BN1223_RS10270 or WP_004181645.1 or BN1223_RS25640 or BN1223_RS10260
   MetaNetX MNXR2498

3. 5-dehydro-4-deoxyglucarate aldolase (GLCRAL), EC 4.1.2.20
   5-Dehydro-4-deoxy-D-glucarate -> 2-Hydroxy-3-oxopropanoate + Pyruvate  (cytoplasm)
   Genes: BN1223_RS06865
   MetaNetX MNXR2674

4. 2-dehydro-3-deoxyglucarate aldolase (EC 4.1.2.20) (2DH3DGLCA)
   2-Hydroxy-3-oxopropanoate + Pyruvate <-> 2-Dehydro-3-deoxy-D-glucarate  (cytoplasm)
   Genes: BN1223_RS06865
   MetaNetX MNXR6097

5. glucarate dehydratase (GLCRD), EC 4.2.1.40
   D-glucarate(2-) -> 5-Dehydro-4-deoxy-D-glucarate + Water  (cytoplasm)
   Genes: BN1223_RS02880 or WP_002915223.1 or WP_004142824.1 or WP_004192343.1
   MetaNetX MNXR2675

6. D-glucarate hydro-lyase (GLCRHL), EC 4.2.1.40
   D-glucarate(2-) -> 2-Dehydro-3-deoxy-D-glucarate + Water  (cytoplasm)
   Genes: BN1223_RS02880 or WP_002915223.1 or WP_004142824.1 or WP_004192343.1
   MetaNetX MNXR17798

7. L-Gulono-1,4-lactone lactonohydrolase (LGCN14LACH)
   L-gulono-1,4-lactone + Water <-> L-gulonate + proton  (cytoplasm)
   Genes: WP_004145440.1